A KEGG organism pathway
Organism: Quercus suber (cork oak) (Eukaryotes > Plants > Eudicots > Beech family) (part 1 of 2)
The steps and any description are KEGG's general ones. This genome's genes are matched to them by orthology.

Reaction sequence 1
1) beta-D-Glucose 6-phosphate <=> D-Glucono-1,5-lactone 6-phosphate. beta-D-Glucose 6-phosphate + NADP+ <=> D-Glucono-1,5-lactone 6-phosphate + NADPH + H+ (R02736, EC 1.1.1.363, 1.1.1.49). Catalysed by glucose-6-phosphate 1-dehydrogenase: 111991625, 111992500, 112016059, 112030377, 112040272. Alternatively: beta-D-Glucose 6-phosphate + NAD+ <=> D-Glucono-1,5-lactone 6-phosphate + NADH + H+ (R10907, EC 1.1.1.363). Catalysed by glucose-6-phosphate 1-dehydrogenase: 111991625, 111992500, 112016059, 112030377, 112040272.
2) D-Glucono-1,5-lactone 6-phosphate <=> 6-Phospho-D-gluconate. D-Glucono-1,5-lactone 6-phosphate + H2O <=> 6-Phospho-D-gluconate (R02035, EC 3.1.1.31). Catalysed by 6-phosphogluconolactonase: 112005200, 112006895, 112032411.
3) 6-Phospho-D-gluconate <=> D-Ribulose 5-phosphate. 6-Phospho-D-gluconate + NADP+ <=> D-Ribulose 5-phosphate + CO2 + NADPH + H+ (R01528, EC 1.1.1.44). Catalysed by 6-phosphogluconate dehydrogenase: 112039708, 112040533. Alternatively: 6-Phospho-D-gluconate + NAD+ <=> D-Ribulose 5-phosphate + CO2 + NADH + H+ (R10221, EC 1.1.1.343). Catalysed by 6-phosphogluconate dehydrogenase: 112039708, 112040533.
4) D-Ribulose 5-phosphate <=> D-Xylulose 5-phosphate (R01529, EC 5.1.3.1). Catalysed by ribulose-phosphate 3-epimerase: 111986402, 111986414, 111991947.
5) From the product of step 3: D-Ribulose 5-phosphate <=> D-Ribose 5-phosphate. D-Ribose 5-phosphate <=> D-Ribulose 5-phosphate (R01056, EC 5.3.1.6). Catalysed by ribose 5-phosphate isomerase A: 111984722, 111997923, 112007354, 112026306, 112027347.
6) D-Ribose 5-phosphate + D-Xylulose 5-phosphate <=> Sedoheptulose 7-phosphate + D-Glyceraldehyde 3-phosphate. Sedoheptulose 7-phosphate + D-Glyceraldehyde 3-phosphate <=> D-Ribose 5-phosphate + D-Xylulose 5-phosphate (R01641, EC 2.2.1.1). Catalysed by transketolase: 111988438, 111988462, 112025115.
7) Sedoheptulose 7-phosphate + D-Glyceraldehyde 3-phosphate <=> D-Erythrose 4-phosphate + D-Fructose 6-phosphate (R08575, EC 2.2.1.2). Catalysed by transaldolase: 111985018, 112020340.
8) D-Erythrose 4-phosphate + D-Xylulose 5-phosphate <=> D-Fructose 6-phosphate + D-Glyceraldehyde 3-phosphate. D-Fructose 6-phosphate + D-Glyceraldehyde 3-phosphate <=> D-Erythrose 4-phosphate + D-Xylulose 5-phosphate (R01067, EC 2.2.1.1). Catalysed by transketolase: 111988438, 111988462, 112025115.
9) D-Fructose 6-phosphate <=> alpha-D-Glucose 6-phosphate. alpha-D-Glucose 6-phosphate <=> D-Fructose 6-phosphate (R13199, EC 5.3.1.9). Catalysed by glucose-6-phosphate isomerase: 112004913, 112026962, 112026967.
10) alpha-D-Glucose 6-phosphate <=> beta-D-Glucose 6-phosphate (R02739, EC 5.1.3.15, 5.3.1.9). Catalysed by glucose-6-phosphate 1-epimerase: 111987999, 111989328, 111998824, 111998828, 112003173, 112003359, 112027575; glucose-6-phosphate isomerase: 112004913, 112026962, 112026967.

Reaction sequence 2
1) Phosphoenolpyruvate <=> Oxaloacetate. Orthophosphate + Oxaloacetate <=> H2O + Phosphoenolpyruvate + CO2 (R00345, EC 4.1.1.31). Catalysed by phosphoenolpyruvate carboxylase: 112001951, 112006698, 112032494.
2) Oxaloacetate <=> L-Aspartate. L-Aspartate + 2-Oxoglutarate <=> Oxaloacetate + L-Glutamate (R00355, EC 2.6.1.1). Catalysed by aspartate aminotransferase, cytoplasmic: 112015329; aspartate aminotransferase, mitochondrial: 111990388, 111995857, 112034161.
3) L-Aspartate <=> Oxaloacetate. Reaction R00355 (112015329, 111990388, 111995857, 112034161), as in step 2 of reaction sequence 2.
4) Oxaloacetate <=> (S)-Malate. (S)-Malate + NAD+ <=> Oxaloacetate + NADH + H+ (R00342, EC 1.1.1.37). Catalysed by malate dehydrogenase: 111991581, 111995761, 112005668, 112018526, 112018528, 112039751; malate dehydrogenase: 111992185, 111998695, 112016385, 112022309.
5) (S)-Malate <=> Pyruvate. (S)-Malate + NAD+ <=> Pyruvate + CO2 + NADH + H+ (R00214, EC 1.1.1.39). Catalysed by malate dehydrogenase (decarboxylating): 111987655, 112009249.
6) Pyruvate <=> L-Alanine. L-Alanine + 2-Oxoglutarate <=> Pyruvate + L-Glutamate (R00258, EC 2.6.1.2). Catalysed by alanine transaminase: 112001794; glutamate--glyoxylate aminotransferase: 112010088.
7) L-Alanine <=> Pyruvate. Reaction R00258 (112001794, 112010088), as in step 6 of reaction sequence 2.
8) Pyruvate <=> Phosphoenolpyruvate. ATP + Pyruvate + Orthophosphate <=> AMP + Phosphoenolpyruvate + Diphosphate (R00206, EC 2.7.9.1). Catalysed by pyruvate, orthophosphate dikinase: 112009956, 112019765.

Reaction sequence 3
1) Phosphoenolpyruvate <=> Oxaloacetate. Reaction R00345 (112001951, 112006698, 112032494), as in step 1 of reaction sequence 2.
2) Oxaloacetate <=> (S)-Malate. (S)-Malate + NADP+ <=> Oxaloacetate + NADPH + H+ (R00343, EC 1.1.1.82). Catalysed by malate dehydrogenase (NADP+): 111992093.
3) (S)-Malate <=> Pyruvate + CO2. (S)-Malate + NADP+ <=> Pyruvate + CO2 + NADPH + H+ (R00216, EC 1.1.1.40). Catalysed by malate dehydrogenase (oxaloacetate-decarboxylating)(NADP+): 112003236, 112003426, 112011734, 112033289.
4) Pyruvate <=> Phosphoenolpyruvate. Reaction R00206 (112009956, 112019765), as in step 8 of reaction sequence 2.

Reaction sequence 4
1) Nitrate <=> Nitrite. Nitrite + NAD+ + H2O <=> Nitrate + NADH + H+ (R00794, EC 1.7.1.1, 1.7.1.2). Catalysed by nitrate reductase (NAD(P)H): 112035904. Alternatively: Nitrite + NADP+ + H2O <=> Nitrate + NADPH + H+ (R00796, EC 1.7.1.2, 1.7.1.3). Catalysed by nitrate reductase (NAD(P)H): 112035904.
2) Nitrite <=> Ammonia. Ammonia + 2 H2O + 6 Oxidized ferredoxin <=> Nitrite + 6 Reduced ferredoxin + 6 H+ (R00790, EC 1.7.7.1). Catalysed by ferredoxin-nitrite reductase: 112024966.

Reaction sequence 5
1) CO2 + D-Ribulose 1,5-bisphosphate <=> 3-Phospho-D-glycerate. D-Ribulose 1,5-bisphosphate + CO2 + H2O <=> 2 3-Phospho-D-glycerate (R00024, EC 4.1.1.39). Catalysed by ribulose-bisphosphate carboxylase small chain: 112025335, 112027225.
2) 3-Phospho-D-glycerate <=> 3-Phospho-D-glyceroyl phosphate. ATP + 3-Phospho-D-glycerate <=> ADP + 3-Phospho-D-glyceroyl phosphate (R01512, EC 2.7.2.3). Catalysed by phosphoglycerate kinase: 111990295, 112018374, 112018401, 112021157, 112035562.
3) 3-Phospho-D-glyceroyl phosphate <=> D-Glyceraldehyde 3-phosphate. D-Glyceraldehyde 3-phosphate + Orthophosphate + NAD+ <=> 3-Phospho-D-glyceroyl phosphate + NADH + H+ (R01061, EC 1.2.1.12). Catalysed by glyceraldehyde 3-phosphate dehydrogenase (phosphorylating): 111985470, 111992518, 111995082, 112011777, 112032025, 112032055, 112032064. Alternatively: D-Glyceraldehyde 3-phosphate + Orthophosphate + NADP+ <=> 3-Phospho-D-glyceroyl phosphate + NADPH + H+ (R01063, EC 1.2.1.13). Catalysed by glyceraldehyde-3-phosphate dehydrogenase (NADP+) (phosphorylating): 111995850, 112016160, 112023637.
4) D-Glyceraldehyde 3-phosphate <=> Glycerone phosphate (R01015, EC 5.3.1.1). Catalysed by triosephosphate isomerase (TIM): 111987235, 112008436, 112016430.
5) D-Glyceraldehyde 3-phosphate + Glycerone phosphate <=> D-Fructose 1,6-bisphosphate. D-Fructose 1,6-bisphosphate <=> Glycerone phosphate + D-Glyceraldehyde 3-phosphate (R01068, EC 4.1.2.13). Catalysed by fructose-bisphosphate aldolase, class I: 111992150, 111994220, 111996620, 112004658.
6) D-Fructose 1,6-bisphosphate <=> D-Fructose 6-phosphate. D-Fructose 1,6-bisphosphate + H2O <=> D-Fructose 6-phosphate + Orthophosphate (R00762, EC 3.1.3.11). Catalysed by fructose-1,6-bisphosphatase I: 112004093, 112004101, 112005255, 112021092, 112026954, 112041197.
7) D-Fructose 6-phosphate + D-Glyceraldehyde 3-phosphate <=> D-Erythrose 4-phosphate + D-Xylulose 5-phosphate. Reaction R01067 (111988438, 111988462, 112025115), as in step 8 of reaction sequence 1.
8) D-Erythrose 4-phosphate + Glycerone phosphate <=> Sedoheptulose 1,7-bisphosphate. Sedoheptulose 1,7-bisphosphate <=> Glycerone phosphate + D-Erythrose 4-phosphate (R01829, EC 4.1.2.13). Catalysed by fructose-bisphosphate aldolase, class I: 111992150, 111994220, 111996620, 112004658.
9) From the product of step 7: D-Erythrose 4-phosphate + D-Fructose 6-phosphate <=> Sedoheptulose 7-phosphate + D-Glyceraldehyde 3-phosphate. Reaction R08575 (111985018, 112020340), as in step 7 of reaction sequence 1.
10) From the product of step 8: Sedoheptulose 1,7-bisphosphate <=> Sedoheptulose 7-phosphate. Sedoheptulose 1,7-bisphosphate + H2O <=> Sedoheptulose 7-phosphate + Orthophosphate (R01845, EC 3.1.3.37). Catalysed by sedoheptulose-bisphosphatase: 112011759.
11) Sedoheptulose 7-phosphate + D-Glyceraldehyde 3-phosphate <=> D-Ribose 5-phosphate + D-Xylulose 5-phosphate. Reaction R01641 (111988438, 111988462, 112025115), as in step 6 of reaction sequence 1.
12) D-Ribose 5-phosphate <=> D-Ribulose 5-phosphate. Reaction R01056 (111984722, 111997923, 112007354, 112026306, 112027347), as in step 5 of reaction sequence 1.
13) From the product of step 11: D-Xylulose 5-phosphate <=> D-Ribulose 5-phosphate. Reaction R01529 (111986402, 111986414, 111991947), as in step 4 of reaction sequence 1.
14) D-Ribulose 5-phosphate <=> D-Ribulose 1,5-bisphosphate. ATP + D-Ribulose 5-phosphate <=> ADP + D-Ribulose 1,5-bisphosphate (R01523, EC 2.7.1.19). Catalysed by phosphoribulokinase: 112037356, 112037384.

Further reactions
* Acetyl-CoA <=> Malonyl-CoA. ATP + Acetyl-CoA + HCO3- <=> ADP + Orthophosphate + Malonyl-CoA (R00742, EC 6.4.1.2). Catalysed by acetyl-CoA carboxylase, biotin carboxylase subunit: 111996125, 111999976, 112008823; acetyl-CoA carboxylase carboxyl transferase subunit alpha: 111994800, 112015021, 112018480; acetyl-CoA carboxylase biotin carboxyl carrier protein: 112027359, 112034120; acetyl-CoA carboxylase / biotin carboxylase 1: 111990252, 112038061.
* 3-Hydroxypropionyl-CoA <=> Propenoyl-CoA. 3-Hydroxypropionyl-CoA <=> Propenoyl-CoA + H2O (R03045, EC 4.2.1.17). Catalysed by enoyl-CoA hydratase: 112002213.
* Succinate <=> Fumarate. Quinone + Succinate <=> Hydroquinone + Fumarate (R02164, EC 1.3.5.1). Catalysed by succinate dehydrogenase (ubiquinone) flavoprotein subunit: 112003267; succinate dehydrogenase (ubiquinone) iron-sulfur subunit: 111984373, 111985465, 111992311, 111995660, 111996651, 111999635, 112007030, 112025499, 112031447, 112039496.
* Fumarate <=> (S)-Malate. (S)-Malate <=> Fumarate + H2O (R01082, EC 4.2.1.2). Catalysed by fumarate hydratase, class II: 111984861.
* Succinate semialdehyde <=> 4-Hydroxybutanoic acid. 4-Hydroxybutanoic acid + NADP+ <=> Succinate semialdehyde + H+ + NADPH (R09281, EC 1.1.1.-). Catalysed by glyoxylate/succinic semialdehyde reductase: 111995115, 111996469.
* Crotonoyl-CoA <=> (S)-3-Hydroxybutanoyl-CoA. (S)-3-Hydroxybutanoyl-CoA <=> Crotonoyl-CoA + H2O (R03026, EC 4.2.1.17). Catalysed by enoyl-CoA hydratase: 112002213.
* Acetoacetyl-CoA <=> Acetyl-CoA. 2 Acetyl-CoA <=> CoA + Acetoacetyl-CoA (R00238, EC 2.3.1.9). Catalysed by acetyl-CoA C-acetyltransferase: 111992289, 112015380.
* 2-Oxoglutarate <=> Isocitrate. Isocitrate + NADP+ <=> 2-Oxoglutarate + CO2 + NADPH + H+ (R00267, EC 1.1.1.42). Catalysed by isocitrate dehydrogenase: 111993071, 111996349, 112033615, 112037343.
* Isocitrate <=> cis-Aconitate. Isocitrate <=> cis-Aconitate + H2O (R01900, EC 4.2.1.3). Catalysed by aconitate hydratase: 112000315, 112022786, 112034847.
* cis-Aconitate <=> Citrate. Citrate <=> cis-Aconitate + H2O (R01325, EC 4.2.1.3). Catalysed by aconitate hydratase: 112000315, 112022786, 112034847.
* Citrate <=> Acetyl-CoA. ATP + Citrate + CoA <=> ADP + Orthophosphate + Acetyl-CoA + Oxaloacetate (R00352, EC 2.3.3.8). Catalysed by ATP citrate (pro-S)-lyase: 111988996, 112028718, 112028923, 112033998, 112041210, 112041211.
* Oxaloacetate + Acetyl-CoA <=> Citrate. Citrate + CoA <=> Acetyl-CoA + H2O + Oxaloacetate (R00351, EC 2.3.3.1). Catalysed by citrate synthase: 112006482, 112011005, 112028079.
* Isocitrate <=> Oxalosuccinate. Isocitrate + NADP+ <=> Oxalosuccinate + NADPH + H+ (R01899, EC 1.1.1.42). Catalysed by isocitrate dehydrogenase: 111993071, 111996349, 112033615, 112037343.
* Oxalosuccinate <=> 2-Oxoglutarate. Oxalosuccinate <=> 2-Oxoglutarate + CO2 (R00268, EC 1.1.1.42). Catalysed by isocitrate dehydrogenase: 111993071, 111996349, 112033615, 112037343.
* 2-Oxoglutarate <=> L-Glutamate. L-Glutamate + NADP+ + H2O <=> 2-Oxoglutarate + Ammonia + NADPH + H+ (R00248, EC 1.4.1.3, 1.4.1.4). Catalysed by glutamate dehydrogenase (NAD(P)+): 112003281, 112019877, 112033866; glutamate dehydrogenase (NADP+): 112018039.
* Glycine <=> L-Serine. 5,10-Methylenetetrahydrofolate + Glycine + H2O <=> Tetrahydrofolate + L-Serine (R00945, EC 2.1.2.1). Catalysed by glycine hydroxymethyltransferase: 111987008, 111992070, 111997596, 112009067, 112012306, 112023241.
* L-Serine <=> Hydroxypyruvate. L-Serine + Glyoxylate <=> Hydroxypyruvate + Glycine (R00588, EC 2.6.1.45). Catalysed by alanine-glyoxylate transaminase / serine-glyoxylate transaminase / serine-pyruvate transaminase: 111997815, 112019627.
* Hydroxypyruvate <=> D-Glycerate. D-Glycerate + NAD+ <=> Hydroxypyruvate + NADH + H+ (R01388, EC 1.1.1.29, 1.1.1.81). Catalysed by glycerate dehydrogenase: 111994567; glyoxylate/hydroxypyruvate reductase: 111989319, 111989321, 112000924, 112000946, 112017778, 112021170, 112039785, 112039818, 112039830.
* 2-Phospho-D-glycerate <=> Phosphoenolpyruvate. 2-Phospho-D-glycerate <=> Phosphoenolpyruvate + H2O (R00658, EC 4.2.1.11). Catalysed by enolase 1/2/3: 111989312, 111993240, 112012129, 112017877, 112026509, 112039690.
* 5-Carboxy-2-pentenoyl-CoA <=> (3S)-3-Hydroxyadipyl-CoA. 5-Carboxy-2-pentenoyl-CoA + H2O <=> (3S)-3-Hydroxyadipyl-CoA (R06942, EC 4.2.1.17). Catalysed by enoyl-CoA hydratase: 112002213.
* (3S)-3-Hydroxyadipyl-CoA <=> 3-Oxoadipyl-CoA. (3S)-3-Hydroxyadipyl-CoA + NAD+ <=> 3-Oxoadipyl-CoA + NADH + H+ (R06941, EC 1.1.1.157). Catalysed by 3-hydroxybutyryl-CoA dehydrogenase: 111992611, 112019695.
* Acetate <=> Acetyl-CoA. ATP + Acetate + CoA <=> AMP + Diphosphate + Acetyl-CoA (R00235, EC 6.2.1.1). Catalysed by acetyl-CoA synthetase: 112027345; acetate/butyrate---CoA ligase: 112007287.
* Formate + Tetrahydrofolate <=> 10-Formyltetrahydrofolate. Tetrahydrofolate + Formate + ATP <=> ADP + Orthophosphate + 10-Formyltetrahydrofolate (R00943, EC 6.3.4.3). Catalysed by formate--tetrahydrofolate ligase: 112008405.
* 5,10-Methylenetetrahydrofolate <=> 5-Methyltetrahydrofolate. 5-Methyltetrahydrofolate + NAD+ <=> 5,10-Methylenetetrahydrofolate + NADH + H+ (R07168, EC 1.5.1.54). Catalysed by methylenetetrahydrofolate reductase (NADH): 112002838.
* (2R)-3-Sulfolactate <=> 3-Sulfopyruvate. (2R)-3-Sulfolactate + NAD+ <=> 3-Sulfopyruvate + NADH + H+ (R07136, EC 1.1.1.37). Catalysed by malate dehydrogenase: 111991581, 111995761, 112005668, 112018526, 112018528, 112039751; malate dehydrogenase: 111992185, 111998695, 112016385, 112022309.
* L-Aspartate <=> 4-Phospho-L-aspartate. ATP + L-Aspartate <=> ADP + 4-Phospho-L-aspartate (R00480, EC 2.7.2.4). Catalysed by aspartate kinase: 111985189, 111988764; bifunctional aspartokinase / homoserine dehydrogenase 1: 111992378.
* 4-Phospho-L-aspartate <=> L-Aspartate 4-semialdehyde. L-Aspartate 4-semialdehyde + Orthophosphate + NADP+ <=> 4-Phospho-L-aspartate + NADPH + H+ (R02291, EC 1.2.1.11). Catalysed by aspartate-semialdehyde dehydrogenase: 111982897, 112040671.
* 3-Oxopropanoate <=> Acetyl-CoA. 3-Oxopropanoate + CoA + NAD+ <=> Acetyl-CoA + CO2 + NADH + H+ (R00705, EC 1.2.1.18, 1.2.1.27). Catalysed by malonate-semialdehyde dehydrogenase (acetylating) / methylmalonate-semialdehyde dehydrogenase: 111997886, 112015066, 112015070.
* 3-Oxopropanoate <=> Acetyl-CoA. 3-Oxopropanoate + CoA + NADP+ <=> Acetyl-CoA + CO2 + NADPH + H+ (R00706, EC 1.2.1.18). Catalysed by malonate-semialdehyde dehydrogenase (acetylating) / methylmalonate-semialdehyde dehydrogenase: 111997886, 112015066, 112015070.
* D-Fructose 6-phosphate <=> D-Fructose 1,6-bisphosphate. ATP + D-Fructose 6-phosphate <=> ADP + D-Fructose 1,6-bisphosphate (R00756, EC 2.7.1.11). Catalysed by 6-phosphofructokinase 1: 111985497, 111991594, 112003424, 112016389, 112019692, 112023695, 112032505, 112033863.
* Oxaloacetate <=> Phosphoenolpyruvate. ATP + Oxaloacetate <=> ADP + Phosphoenolpyruvate + CO2 (R00341, EC 4.1.1.49). Catalysed by phosphoenolpyruvate carboxykinase (ATP): 111997603, 112032535.
* Sulfate <=> Adenylyl sulfate. ATP + Sulfate <=> Diphosphate + Adenylyl sulfate (R00529, EC 2.7.7.4). Catalysed by 3'-phosphoadenosine 5'-phosphosulfate synthase: 111993918, 112012127, 112026742, 112034745.
* Adenylyl sulfate <=> 3'-Phosphoadenylyl sulfate. ATP + Adenylyl sulfate <=> ADP + 3'-Phosphoadenylyl sulfate (R00509, EC 2.7.1.25). Catalysed by adenylylsulfate kinase: 111994901, 112000419, 112003327; 3'-phosphoadenosine 5'-phosphosulfate synthase: 111993918, 112012127, 112026742, 112034745.
* Sulfite <=> Hydrogen sulfide. Hydrogen sulfide + 6 Oxidized ferredoxin + 3 H2O <=> Sulfite + 6 Reduced ferredoxin + 6 H+ (R00859, EC 1.8.7.1). Catalysed by sulfite reductase (ferredoxin): 111987421.
* Acetaldehyde <=> Acetate. Acetaldehyde + NAD+ + H2O <=> Acetate + NADH + H+ (R00710, EC 1.2.1.3). Catalysed by aldehyde dehydrogenase (NAD+): 111992689, 112001970, 112010329, 112010330, 112010331, 112010332, 112015198, 112015204, 112015217, 112019927, 112020173, 112029378, 112035691, 112039267; aldehyde dehydrogenase family 7 member A1: 111996661.
* Glycolate <=> Glyoxylate. Glycolate + NADP+ <=> Glyoxylate + NADPH + H+ (R00465, EC 1.1.1.79). Catalysed by glyoxylate/hydroxypyruvate reductase: 111989319, 111989321, 112000924, 112000946, 112017778, 112021170, 112039785, 112039818, 112039830; glyoxylate/succinic semialdehyde reductase: 111995115, 111996469.
* Glycolate <=> Glyoxylate. Glycolate + Oxygen <=> Glyoxylate + Hydrogen peroxide (R00475, EC 1.1.3.15). Catalysed by (S)-2-hydroxy-acid oxidase: 112005387, 112018048, 112019851, 112020837, 112027895, 112027897, 112027899, 112027900, 112032193, 112032195.
* Glycolate <=> Glyoxylate. Glycolate + NAD+ <=> Glyoxylate + NADH + H+ (R00717, EC 1.1.1.29). Catalysed by glycerate dehydrogenase: 111994567.
* 3-Hydroxypropanoate <=> 3-Oxopropanoate. 3-Hydroxypropanoate + NAD+ <=> 3-Oxopropanoate + NADH + H+ (R01608, EC 1.1.1.59). Catalysed by 3-hydroxyisobutyrate/3-hydroxypropionate dehydrogenase: 112006083, 112035417.
* Succinate <=> Succinyl-CoA. ITP + Succinate + CoA <=> IDP + Orthophosphate + Succinyl-CoA (R00727, EC 6.2.1.4). Catalysed by succinyl-CoA synthetase alpha subunit: 112002238; succinyl-CoA synthetase beta subunit: 112019705, 112031649.
* Fumarate + Acetoacetate <=> 4-Fumarylacetoacetate. Acetoacetate + Fumarate <=> 4-Fumarylacetoacetate + H2O (R01364, EC 3.7.1.2). Catalysed by fumarylacetoacetase: 112007462.
* (S)-Malate <=> Glyoxylate. (S)-Malate + CoA <=> Acetyl-CoA + H2O + Glyoxylate (R00472, EC 2.3.3.9). Catalysed by malate synthase: 112013364.
* Pyruvate <=> Phosphoenolpyruvate. ATP + Pyruvate <=> ADP + Phosphoenolpyruvate (R00200, EC 2.7.1.40). Catalysed by pyruvate kinase: 111987387, 111988692, 111998943, 112004049, 112005464, 112015364, 112021151, 112024903, 112025403, 112032029, 112039681.
* Pyruvate <=> Acetyl-CoA. Pyruvate + CoA + NAD+ <=> Acetyl-CoA + CO2 + NADH + H+ (R00209, EC 1.2.1.104). Catalysed by pyruvate dehydrogenase E1 component subunit alpha: 112008527, 112008575; pyruvate dehydrogenase E1 component subunit beta: 111983265, 111991035, 112001786, 112017393, 112031137; dihydrolipoyl dehydrogenase: 112007313, 112022356, 112024387; pyruvate dehydrogenase E2 component (dihydrolipoyllysine-residue acetyltransferase): 111992682, 112004910, 112026449, 112030134.
* (S)-3-Hydroxybutanoyl-CoA <=> Acetoacetyl-CoA. (S)-3-Hydroxybutanoyl-CoA + NADP+ <=> Acetoacetyl-CoA + NADPH + H+ (R01976, EC 1.1.1.157). Catalysed by 3-hydroxybutyryl-CoA dehydrogenase: 111992611, 112019695.
* L-Glutamate <=> L-Glutamine. 2 L-Glutamate + 2 Oxidized ferredoxin <=> L-Glutamine + 2-Oxoglutarate + 2 Reduced ferredoxin + 2 H+ (R00021, EC 1.4.7.1). Catalysed by glutamate synthase (ferredoxin): 112004190.
* L-Glutamate <=> L-Glutamine. 2 L-Glutamate + NAD+ <=> L-Glutamine + 2-Oxoglutarate + NADH + H+ (R00093, EC 1.4.1.14). Catalysed by glutamate synthase (NADH): 112017959.
* L-Glutamate <=> 2-Oxoglutarate. L-Glutamate + NAD+ + H2O <=> 2-Oxoglutarate + Ammonia + NADH + H+ (R00243, EC 1.4.1.3). Catalysed by glutamate dehydrogenase (NAD(P)+): 112003281, 112019877, 112033866.
* 2-Oxoglutarate <=> Succinyl-CoA. 2-Oxoglutarate + CoA + NAD+ <=> Succinyl-CoA + CO2 + NADH + H+ (R08549, EC 1.2.1.105). Catalysed by 2-oxoglutarate dehydrogenase E1 component: 111990971, 112040538; dihydrolipoyl dehydrogenase: 112007313, 112022356, 112024387; 2-oxoglutarate dehydrogenase E2 component (dihydrolipoamide succinyltransferase): 111987391, 112031674, 112039677.
* L-Glutamate <=> 4-Aminobutanoate. L-Glutamate <=> 4-Aminobutanoate + CO2 (R00261, EC 4.1.1.15). Catalysed by glutamate decarboxylase: 111988858, 112004421, 112026171, 112026173, 112038575.
* 4-Aminobutanoate <=> Succinate semialdehyde. 4-Aminobutanoate + Pyruvate <=> Succinate semialdehyde + L-Alanine (R10178, EC 2.6.1.96). Catalysed by 4-aminobutyrate---pyruvate transaminase: 111983070.
* L-Glutamate <=> L-Glutamyl-tRNA(Glu). tRNA(Glu) + L-Glutamate + ATP <=> L-Glutamyl-tRNA(Glu) + Diphosphate + AMP (R05578, EC 6.1.1.17). Catalysed by glutamyl-tRNA synthetase: 111997676, 112002967.
* L-Glutamyl-tRNA(Glu) <=> (S)-4-Amino-5-oxopentanoate. L-Glutamyl-tRNA(Glu) + NADPH + H+ <=> (S)-4-Amino-5-oxopentanoate + tRNA(Glu) + NADP+ (R04109, EC 1.2.1.70). Catalysed by glutamyl-tRNA reductase: 111997598, 112025070.
* (S)-4-Amino-5-oxopentanoate <=> 5-Aminolevulinate. 5-Aminolevulinate <=> (S)-4-Amino-5-oxopentanoate (R02272, EC 5.4.3.8). Catalysed by glutamate-1-semialdehyde 2,1-aminomutase: 112032596, 112038911.
* 5-Aminolevulinate <=> Porphobilinogen. 2 5-Aminolevulinate <=> Porphobilinogen + 2 H2O (R00036, EC 4.2.1.24). Catalysed by porphobilinogen synthase: 111986886, 112019567.

Name of this pathway: Microbial metabolism in diverse environments - Quercus suber (cork oak)
KEGG pathway qsu01120
Class: Pathway map
